One subsystem of Sinorhizobium_meliloti_1021 (zoey-rw/soil_microbe_GEMs), a genome-scale metabolic model of Sinorhizobium meliloti 1021: 3 reactions and 3 genes.
The model file names no subsystems; reactions are grouped by the subsystem or pathway that their identifiers have in BiGG, VMH, KEGG or MetaCyc, so a group may be only a fragment of its pathway.

1. D-Gluconate:NADP+ 5-oxidoreductase, EC 1.1.1.69
   NADP + GLCN <=> NADPH + H+ + 5-Dehydrogluconate  (cytoplasm)
   Genes: COBRAProtein275
   KEGG R01740; MetaNetX MNXR95065

2. L-Idonate:NAD oxidoreductase, EC 1.1.1.264
   NAD + L-Idonate <=> NADH + H+ + 5-Dehydrogluconate  (cytoplasm)
   Genes: COBRAProtein39 or COBRAProtein231
   KEGG R05683; MetaNetX MNXR100801

3. L-Idonate:NADP oxidoreductase, EC 1.1.1.128
   NADP + L-Idonate <=> NADPH + H+ + 5-Dehydrogluconate  (cytoplasm)
   Genes: COBRAProtein39 or COBRAProtein231
   KEGG R05684; MetaNetX MNXR100802

Genes: COBRAProtein275, COBRAProtein39, COBRAProtein231

Subsystem: L-idonate degradation